Metabolic pathways - Trifolium pratense (red clover) (part 1 of 12)
KEGG pathway tpra01100
Organism: Trifolium pratense (red clover) (Eukaryotes > Plants > Eudicots > Pea family)
Projected from a reference pathway through KEGG orthologs, so not all of it need apply to this organism.
Class: Pathway map

Fatty acid biosynthesis, elongation (module M00083, complete in this genome)
1) Acetyl-[acyl-carrier protein] + Malonyl-[acyl-carrier protein] <=> Acetoacetyl-[acp]. Acetyl-[acyl-carrier protein] + Malonyl-[acyl-carrier protein] <=> Acetoacetyl-[acp] + CO2 + Acyl-carrier protein (R04355, EC 2.3.1.179). Catalysed by 3-oxoacyl-[acyl-carrier-protein] synthase II: 123905963, 123912871, 123915617, 123921402.
2) Acetoacetyl-[acp] <=> (3R)-3-Hydroxybutanoyl-[acyl-carrier protein]. (3R)-3-Hydroxybutanoyl-[acyl-carrier protein] + NADP+ <=> Acetoacetyl-[acp] + NADPH + H+ (R04533, EC 1.1.1.100). Catalysed by 3-oxoacyl-[acyl-carrier protein] reductase: 123882965, 123889924, 123889925, 123892500, 123893232, 123908008.
3) (3R)-3-Hydroxybutanoyl-[acyl-carrier protein] <=> But-2-enoyl-[acyl-carrier protein]. (3R)-3-Hydroxybutanoyl-[acyl-carrier protein] <=> But-2-enoyl-[acyl-carrier protein] + H2O (R04428, EC 4.2.1.59). Catalysed by 3-hydroxyacyl-[acyl-carrier-protein] dehydratase: 123908053, 123910624, 123918317.
4) But-2-enoyl-[acyl-carrier protein] <=> Butyryl-[acp]. Butyryl-[acp] + NAD+ <=> But-2-enoyl-[acyl-carrier protein] + NADH + H+ (R04429, EC 1.3.1.9). Catalysed by enoyl-[acyl-carrier protein] reductase I: 123892478, 123917742. Alternatively: Butyryl-[acp] + NADP+ <=> But-2-enoyl-[acyl-carrier protein] + NADPH + H+ (R04430, EC 1.3.1.10, 1.3.1.-). Catalysed by enoyl-[acyl-carrier protein] reductase I: 123892478, 123917742; mitochondrial enoyl-[acyl-carrier protein] reductase / trans-2-enoyl-CoA reductase: 123898828, 123899529.
5) Butyryl-[acp] + Malonyl-[acyl-carrier protein] <=> 3-Oxohexanoyl-[acp]. Butyryl-[acp] + Malonyl-[acyl-carrier protein] <=> 3-Oxohexanoyl-[acp] + CO2 + Acyl-carrier protein (R04952, EC 2.3.1.179). Catalysed by 3-oxoacyl-[acyl-carrier-protein] synthase II: 123905963, 123912871, 123915617, 123921402.
6) 3-Oxohexanoyl-[acp] <=> (3R)-3-Hydroxyhexanoyl-[acyl-carrier protein]. (3R)-3-Hydroxyhexanoyl-[acyl-carrier protein] + NADP+ <=> 3-Oxohexanoyl-[acp] + NADPH + H+ (R04953, EC 1.1.1.100). Catalysed by 3-oxoacyl-[acyl-carrier protein] reductase: 123882965, 123889924, 123889925, 123892500, 123893232, 123908008.
7) (3R)-3-Hydroxyhexanoyl-[acyl-carrier protein] <=> trans-Hex-2-enoyl-[acp]. (3R)-3-Hydroxyhexanoyl-[acyl-carrier protein] <=> trans-Hex-2-enoyl-[acp] + H2O (R04954, EC 4.2.1.59). Catalysed by 3-hydroxyacyl-[acyl-carrier-protein] dehydratase: 123908053, 123910624, 123918317.
8) trans-Hex-2-enoyl-[acp] <=> Hexanoyl-[acp]. Hexanoyl-[acp] + NAD+ <=> trans-Hex-2-enoyl-[acp] + NADH + H+ (R04955, EC 1.3.1.9). Catalysed by enoyl-[acyl-carrier protein] reductase I: 123892478, 123917742. Alternatively: Hexanoyl-[acp] + NADP+ <=> trans-Hex-2-enoyl-[acp] + NADPH + H+ (R04956, EC 1.3.1.10, 1.3.1.-). Catalysed by enoyl-[acyl-carrier protein] reductase I: 123892478, 123917742; mitochondrial enoyl-[acyl-carrier protein] reductase / trans-2-enoyl-CoA reductase: 123898828, 123899529.
9) Hexanoyl-[acp] + Malonyl-[acyl-carrier protein] <=> 3-Oxooctanoyl-[acp]. Hexanoyl-[acp] + Malonyl-[acyl-carrier protein] <=> 3-Oxooctanoyl-[acp] + CO2 + Acyl-carrier protein (R04957, EC 2.3.1.179). Catalysed by 3-oxoacyl-[acyl-carrier-protein] synthase II: 123905963, 123912871, 123915617, 123921402.
10) 3-Oxooctanoyl-[acp] <=> (3R)-3-Hydroxyoctanoyl-[acyl-carrier protein]. (3R)-3-Hydroxyoctanoyl-[acyl-carrier protein] + NADP+ <=> 3-Oxooctanoyl-[acp] + NADPH + H+ (R04536, EC 1.1.1.100). Catalysed by 3-oxoacyl-[acyl-carrier protein] reductase: 123882965, 123889924, 123889925, 123892500, 123893232, 123908008.
11) (3R)-3-Hydroxyoctanoyl-[acyl-carrier protein] <=> trans-Oct-2-enoyl-[acp]. (3R)-3-Hydroxyoctanoyl-[acyl-carrier protein] <=> trans-Oct-2-enoyl-[acp] + H2O (R04537, EC 4.2.1.59). Catalysed by 3-hydroxyacyl-[acyl-carrier-protein] dehydratase: 123908053, 123910624, 123918317.
12) trans-Oct-2-enoyl-[acp] <=> Octanoyl-[acp]. Octanoyl-[acp] + NAD+ <=> trans-Oct-2-enoyl-[acp] + NADH + H+ (R04958, EC 1.3.1.9). Catalysed by enoyl-[acyl-carrier protein] reductase I: 123892478, 123917742. Alternatively: Octanoyl-[acp] + NADP+ <=> trans-Oct-2-enoyl-[acp] + NADPH + H+ (R04959, EC 1.3.1.10, 1.3.1.-). Catalysed by enoyl-[acyl-carrier protein] reductase I: 123892478, 123917742; mitochondrial enoyl-[acyl-carrier protein] reductase / trans-2-enoyl-CoA reductase: 123898828, 123899529.
13) Octanoyl-[acp] + Malonyl-[acyl-carrier protein] <=> 3-Oxodecanoyl-[acp]. Octanoyl-[acp] + Malonyl-[acyl-carrier protein] <=> 3-Oxodecanoyl-[acp] + CO2 + Acyl-carrier protein (R04960, EC 2.3.1.179). Catalysed by 3-oxoacyl-[acyl-carrier-protein] synthase II: 123905963, 123912871, 123915617, 123921402.
14) 3-Oxodecanoyl-[acp] <=> (3R)-3-Hydroxydecanoyl-[acyl-carrier protein]. (3R)-3-Hydroxydecanoyl-[acyl-carrier protein] + NADP+ <=> 3-Oxodecanoyl-[acp] + NADPH (R04534, EC 1.1.1.100). Catalysed by 3-oxoacyl-[acyl-carrier protein] reductase: 123882965, 123889924, 123889925, 123892500, 123893232, 123908008.
15) (3R)-3-Hydroxydecanoyl-[acyl-carrier protein] <=> trans-Dec-2-enoyl-[acp]. (3R)-3-Hydroxydecanoyl-[acyl-carrier protein] <=> trans-Dec-2-enoyl-[acp] + H2O (R04535, EC 4.2.1.59). Catalysed by 3-hydroxyacyl-[acyl-carrier-protein] dehydratase: 123908053, 123910624, 123918317.
16) trans-Dec-2-enoyl-[acp] <=> Decanoyl-[acp]. Decanoyl-[acp] + NAD+ <=> trans-Dec-2-enoyl-[acp] + NADH + H+ (R04961, EC 1.3.1.9). Catalysed by enoyl-[acyl-carrier protein] reductase I: 123892478, 123917742. Alternatively: Decanoyl-[acp] + NADP+ <=> trans-Dec-2-enoyl-[acp] + NADPH + H+ (R04962, EC 1.3.1.10, 1.3.1.-). Catalysed by enoyl-[acyl-carrier protein] reductase I: 123892478, 123917742; mitochondrial enoyl-[acyl-carrier protein] reductase / trans-2-enoyl-CoA reductase: 123898828, 123899529.
17) Decanoyl-[acp] + Malonyl-[acyl-carrier protein] <=> 3-Oxododecanoyl-[acp]. Decanoyl-[acp] + Malonyl-[acyl-carrier protein] <=> 3-Oxododecanoyl-[acp] + CO2 + Acyl-carrier protein (R04963, EC 2.3.1.179). Catalysed by 3-oxoacyl-[acyl-carrier-protein] synthase II: 123905963, 123912871, 123915617, 123921402.
18) 3-Oxododecanoyl-[acp] <=> (3R)-3-Hydroxydodecanoyl-[acyl-carrier protein]. (3R)-3-Hydroxydodecanoyl-[acyl-carrier protein] + NADP+ <=> 3-Oxododecanoyl-[acp] + NADPH + H+ (R04964, EC 1.1.1.100). Catalysed by 3-oxoacyl-[acyl-carrier protein] reductase: 123882965, 123889924, 123889925, 123892500, 123893232, 123908008.
19) (3R)-3-Hydroxydodecanoyl-[acyl-carrier protein] <=> trans-Dodec-2-enoyl-[acp]. (3R)-3-Hydroxydodecanoyl-[acyl-carrier protein] <=> trans-Dodec-2-enoyl-[acp] + H2O (R04965, EC 4.2.1.59). Catalysed by 3-hydroxyacyl-[acyl-carrier-protein] dehydratase: 123908053, 123910624, 123918317.
20) trans-Dodec-2-enoyl-[acp] <=> Dodecanoyl-[acyl-carrier protein]. Dodecanoyl-[acyl-carrier protein] + NAD+ <=> trans-Dodec-2-enoyl-[acp] + NADH + H+ (R04724, EC 1.3.1.9). Catalysed by enoyl-[acyl-carrier protein] reductase I: 123892478, 123917742. Alternatively: Dodecanoyl-[acyl-carrier protein] + NADP+ <=> trans-Dodec-2-enoyl-[acp] + NADPH + H+ (R04725, EC 1.3.1.10, 1.3.1.-). Catalysed by enoyl-[acyl-carrier protein] reductase I: 123892478, 123917742; mitochondrial enoyl-[acyl-carrier protein] reductase / trans-2-enoyl-CoA reductase: 123898828, 123899529.
21) Dodecanoyl-[acyl-carrier protein] + Malonyl-[acyl-carrier protein] <=> 3-Oxotetradecanoyl-[acp]. Dodecanoyl-[acyl-carrier protein] + Malonyl-[acyl-carrier protein] <=> 3-Oxotetradecanoyl-[acp] + CO2 + Acyl-carrier protein (R04726, EC 2.3.1.179). Catalysed by 3-oxoacyl-[acyl-carrier-protein] synthase II: 123905963, 123912871, 123915617, 123921402.
22) 3-Oxotetradecanoyl-[acp] <=> (3R)-3-Hydroxytetradecanoyl-[acyl-carrier protein]. (3R)-3-Hydroxytetradecanoyl-[acyl-carrier protein] + NADP+ <=> 3-Oxotetradecanoyl-[acp] + NADPH + H+ (R04566, EC 1.1.1.100). Catalysed by 3-oxoacyl-[acyl-carrier protein] reductase: 123882965, 123889924, 123889925, 123892500, 123893232, 123908008.
23) (3R)-3-Hydroxytetradecanoyl-[acyl-carrier protein] <=> trans-Tetradec-2-enoyl-[acp]. (3R)-3-Hydroxytetradecanoyl-[acyl-carrier protein] <=> trans-Tetradec-2-enoyl-[acp] + H2O (R04568, EC 4.2.1.59). Catalysed by 3-hydroxyacyl-[acyl-carrier-protein] dehydratase: 123908053, 123910624, 123918317.
24) trans-Tetradec-2-enoyl-[acp] <=> Tetradecanoyl-[acp]. Tetradecanoyl-[acp] + NAD+ <=> trans-Tetradec-2-enoyl-[acp] + NADH + H+ (R04966, EC 1.3.1.9). Catalysed by enoyl-[acyl-carrier protein] reductase I: 123892478, 123917742. Alternatively: Tetradecanoyl-[acp] + NADP+ <=> trans-Tetradec-2-enoyl-[acp] + NADPH + H+ (R04967, EC 1.3.1.10, 1.3.1.-). Catalysed by enoyl-[acyl-carrier protein] reductase I: 123892478, 123917742; mitochondrial enoyl-[acyl-carrier protein] reductase / trans-2-enoyl-CoA reductase: 123898828, 123899529.
25) Tetradecanoyl-[acp] + Malonyl-[acyl-carrier protein] <=> 3-Oxohexadecanoyl-[acp]. Tetradecanoyl-[acp] + Malonyl-[acyl-carrier protein] <=> 3-Oxohexadecanoyl-[acp] + CO2 + Acyl-carrier protein (R04968, EC 2.3.1.179). Catalysed by 3-oxoacyl-[acyl-carrier-protein] synthase II: 123905963, 123912871, 123915617, 123921402.
26) 3-Oxohexadecanoyl-[acp] <=> (3R)-3-Hydroxypalmitoyl-[acyl-carrier protein]. (3R)-3-Hydroxypalmitoyl-[acyl-carrier protein] + NADP+ <=> 3-Oxohexadecanoyl-[acp] + NADPH + H+ (R04543, EC 1.1.1.100). Catalysed by 3-oxoacyl-[acyl-carrier protein] reductase: 123882965, 123889924, 123889925, 123892500, 123893232, 123908008.
27) (3R)-3-Hydroxypalmitoyl-[acyl-carrier protein] <=> trans-Hexadec-2-enoyl-[acp]. (3R)-3-Hydroxypalmitoyl-[acyl-carrier protein] <=> trans-Hexadec-2-enoyl-[acp] + H2O (R04544, EC 4.2.1.59). Catalysed by 3-hydroxyacyl-[acyl-carrier-protein] dehydratase: 123908053, 123910624, 123918317.
28) trans-Hexadec-2-enoyl-[acp] <=> Hexadecanoyl-[acp]. Hexadecanoyl-[acp] + NAD+ <=> trans-Hexadec-2-enoyl-[acp] + NADH + H+ (R04969, EC 1.3.1.9). Catalysed by enoyl-[acyl-carrier protein] reductase I: 123892478, 123917742. Alternatively: Hexadecanoyl-[acp] + NADP+ <=> trans-Hexadec-2-enoyl-[acp] + NADPH + H+ (R04970, EC 1.3.1.10, 1.3.1.-). Catalysed by enoyl-[acyl-carrier protein] reductase I: 123892478, 123917742; mitochondrial enoyl-[acyl-carrier protein] reductase / trans-2-enoyl-CoA reductase: 123898828, 123899529.

beta-Oxidation (module M00087, complete in this genome)
1) Palmitoyl-CoA <=> trans-Hexadec-2-enoyl-CoA. Palmitoyl-CoA + FAD <=> trans-Hexadec-2-enoyl-CoA + FADH2 (R01279, EC 1.3.3.6, 1.3.8.7). Catalysed by acyl-CoA oxidase: 123883151, 123892466, 123892642, 123905496, 123911401, 123913531; acyl-CoA dehydrogenase: 123883904, 123885055.
2) trans-Hexadec-2-enoyl-CoA <=> (S)-3-Hydroxyhexadecanoyl-CoA. (S)-3-Hydroxyhexadecanoyl-CoA <=> trans-Hexadec-2-enoyl-CoA + H2O (R04738, EC 4.2.1.17). Catalysed by enoyl-CoA hydratase: 123924656; enoyl-CoA hydratase/3-hydroxyacyl-CoA dehydrogenase: 123882103, 123883176, 123883178, 123883358.
3) (S)-3-Hydroxyhexadecanoyl-CoA <=> 3-Oxopalmitoyl-CoA. (S)-3-Hydroxyhexadecanoyl-CoA + NAD+ <=> 3-Oxopalmitoyl-CoA + NADH + H+ (R04737, EC 1.1.1.211, 1.1.1.35). Catalysed by enoyl-CoA hydratase/3-hydroxyacyl-CoA dehydrogenase: 123882103, 123883176, 123883178, 123883358.
4) 3-Oxopalmitoyl-CoA <=> Tetradecanoyl-CoA + Acetyl-CoA. Tetradecanoyl-CoA + Acetyl-CoA <=> CoA + 3-Oxopalmitoyl-CoA (R03991, EC 2.3.1.16). Catalysed by acetyl-CoA acyltransferase 1: 123897111, 123923455.
5) Tetradecanoyl-CoA <=> trans-Tetradec-2-enoyl-CoA. Tetradecanoyl-CoA + FAD <=> trans-Tetradec-2-enoyl-CoA + FADH2 (R03990, EC 1.3.3.6, 1.3.8.7). Catalysed by acyl-CoA oxidase: 123883151, 123892466, 123892642, 123905496, 123911401, 123913531; acyl-CoA dehydrogenase: 123883904, 123885055.
6) trans-Tetradec-2-enoyl-CoA <=> (S)-3-Hydroxytetradecanoyl-CoA. (S)-3-Hydroxytetradecanoyl-CoA <=> trans-Tetradec-2-enoyl-CoA + H2O (R04740, EC 4.2.1.17). Catalysed by enoyl-CoA hydratase: 123924656; enoyl-CoA hydratase/3-hydroxyacyl-CoA dehydrogenase: 123882103, 123883176, 123883178, 123883358.
7) (S)-3-Hydroxytetradecanoyl-CoA <=> 3-Oxotetradecanoyl-CoA. (S)-3-Hydroxytetradecanoyl-CoA + NAD+ <=> 3-Oxotetradecanoyl-CoA + NADH (R04739, EC 1.1.1.211, 1.1.1.35). Catalysed by enoyl-CoA hydratase/3-hydroxyacyl-CoA dehydrogenase: 123882103, 123883176, 123883178, 123883358.
8) 3-Oxotetradecanoyl-CoA <=> Lauroyl-CoA + Acetyl-CoA. Lauroyl-CoA + Acetyl-CoA <=> CoA + 3-Oxotetradecanoyl-CoA (R03858, EC 2.3.1.16). Catalysed by acetyl-CoA acyltransferase 1: 123897111, 123923455.
9) Lauroyl-CoA <=> 2-trans-Dodecenoyl-CoA. Lauroyl-CoA + FAD <=> 2-trans-Dodecenoyl-CoA + FADH2 (R03857, EC 1.3.3.6, 1.3.8.7). Catalysed by acyl-CoA oxidase: 123883151, 123892466, 123892642, 123905496, 123911401, 123913531; acyl-CoA dehydrogenase: 123883904, 123885055.
10) 2-trans-Dodecenoyl-CoA <=> (S)-3-Hydroxydodecanoyl-CoA. (S)-3-Hydroxydodecanoyl-CoA <=> 2-trans-Dodecenoyl-CoA + H2O (R04170, EC 4.2.1.17). Catalysed by enoyl-CoA hydratase: 123924656; enoyl-CoA hydratase/3-hydroxyacyl-CoA dehydrogenase: 123882103, 123883176, 123883178, 123883358.
11) (S)-3-Hydroxydodecanoyl-CoA <=> 3-Oxododecanoyl-CoA. (S)-3-Hydroxydodecanoyl-CoA + NAD+ <=> 3-Oxododecanoyl-CoA + NADH + H+ (R04741, EC 1.1.1.211, 1.1.1.35). Catalysed by enoyl-CoA hydratase/3-hydroxyacyl-CoA dehydrogenase: 123882103, 123883176, 123883178, 123883358.
12) 3-Oxododecanoyl-CoA <=> Decanoyl-CoA + Acetyl-CoA. Decanoyl-CoA + Acetyl-CoA <=> CoA + 3-Oxododecanoyl-CoA (R04742, EC 2.3.1.16). Catalysed by acetyl-CoA acyltransferase 1: 123897111, 123923455.
13) Decanoyl-CoA <=> trans-Dec-2-enoyl-CoA. Decanoyl-CoA + FAD <=> trans-Dec-2-enoyl-CoA + FADH2 (R04754, EC 1.3.3.6, 1.3.8.7). Catalysed by acyl-CoA oxidase: 123883151, 123892466, 123892642, 123905496, 123911401, 123913531; acyl-CoA dehydrogenase: 123883904, 123885055.
14) trans-Dec-2-enoyl-CoA <=> (S)-Hydroxydecanoyl-CoA. (S)-Hydroxydecanoyl-CoA <=> trans-Dec-2-enoyl-CoA + H2O (R04744, EC 4.2.1.17). Catalysed by enoyl-CoA hydratase: 123924656; enoyl-CoA hydratase/3-hydroxyacyl-CoA dehydrogenase: 123882103, 123883176, 123883178, 123883358.
15) (S)-Hydroxydecanoyl-CoA <=> 3-Oxodecanoyl-CoA. (S)-Hydroxydecanoyl-CoA + NAD+ <=> 3-Oxodecanoyl-CoA + NADH + H+ (R04743, EC 1.1.1.211, 1.1.1.35). Catalysed by enoyl-CoA hydratase/3-hydroxyacyl-CoA dehydrogenase: 123882103, 123883176, 123883178, 123883358.
16) 3-Oxodecanoyl-CoA <=> Octanoyl-CoA + Acetyl-CoA. Octanoyl-CoA + Acetyl-CoA <=> CoA + 3-Oxodecanoyl-CoA (R03778, EC 2.3.1.16). Catalysed by acetyl-CoA acyltransferase 1: 123897111, 123923455.
17) Octanoyl-CoA <=> trans-Oct-2-enoyl-CoA. Octanoyl-CoA + FAD <=> trans-Oct-2-enoyl-CoA + FADH2 (R03777, EC 1.3.3.6, 1.3.8.7). Catalysed by acyl-CoA oxidase: 123883151, 123892466, 123892642, 123905496, 123911401, 123913531; acyl-CoA dehydrogenase: 123883904, 123885055.
18) trans-Oct-2-enoyl-CoA <=> (S)-3-Hydroxyoctanoyl-CoA. (S)-3-Hydroxyoctanoyl-CoA <=> trans-Oct-2-enoyl-CoA + H2O (R04746, EC 4.2.1.17). Catalysed by enoyl-CoA hydratase: 123924656; enoyl-CoA hydratase/3-hydroxyacyl-CoA dehydrogenase: 123882103, 123883176, 123883178, 123883358.
19) (S)-3-Hydroxyoctanoyl-CoA <=> 3-Oxooctanoyl-CoA. (S)-3-Hydroxyoctanoyl-CoA + NAD+ <=> 3-Oxooctanoyl-CoA + NADH + H+ (R04745, EC 1.1.1.211, 1.1.1.35). Catalysed by enoyl-CoA hydratase/3-hydroxyacyl-CoA dehydrogenase: 123882103, 123883176, 123883178, 123883358.
20) 3-Oxooctanoyl-CoA <=> Hexanoyl-CoA + Acetyl-CoA. Hexanoyl-CoA + Acetyl-CoA <=> CoA + 3-Oxooctanoyl-CoA (R04747, EC 2.3.1.16). Catalysed by acetyl-CoA acyltransferase 1: 123897111, 123923455.
21) Hexanoyl-CoA <=> trans-Hex-2-enoyl-CoA. Hexanoyl-CoA + FAD <=> trans-Hex-2-enoyl-CoA + FADH2 (R04751, EC 1.3.3.6, 1.3.8.7). Catalysed by acyl-CoA oxidase: 123883151, 123892466, 123892642, 123905496, 123911401, 123913531; acyl-CoA dehydrogenase: 123883904, 123885055.
22) trans-Hex-2-enoyl-CoA <=> (S)-Hydroxyhexanoyl-CoA. (S)-Hydroxyhexanoyl-CoA <=> trans-Hex-2-enoyl-CoA + H2O (R04749, EC 4.2.1.17). Catalysed by enoyl-CoA hydratase: 123924656; enoyl-CoA hydratase/3-hydroxyacyl-CoA dehydrogenase: 123882103, 123883176, 123883178, 123883358.
23) (S)-Hydroxyhexanoyl-CoA <=> 3-Oxohexanoyl-CoA. (S)-Hydroxyhexanoyl-CoA + NAD+ <=> 3-Oxohexanoyl-CoA + NADH + H+ (R04748, EC 1.1.1.211, 1.1.1.35). Catalysed by enoyl-CoA hydratase/3-hydroxyacyl-CoA dehydrogenase: 123882103, 123883176, 123883178, 123883358.
24) 3-Oxohexanoyl-CoA <=> Butanoyl-CoA + Acetyl-CoA. Acetyl-CoA + Butanoyl-CoA <=> CoA + 3-Oxohexanoyl-CoA (R01177, EC 2.3.1.16, 2.3.1.9). Catalysed by acetyl-CoA C-acetyltransferase: 123905873, 123921710; acetyl-CoA acyltransferase 1: 123897111, 123923455.
25) Butanoyl-CoA <=> Crotonoyl-CoA. Butanoyl-CoA + FAD <=> FADH2 + Crotonoyl-CoA (R01175, EC 1.3.3.6, 1.3.8.7). Catalysed by acyl-CoA oxidase: 123883151, 123892466, 123892642, 123905496, 123911401, 123913531; acyl-CoA dehydrogenase: 123883904, 123885055.
26) Crotonoyl-CoA <=> (S)-3-Hydroxybutanoyl-CoA. (S)-3-Hydroxybutanoyl-CoA <=> Crotonoyl-CoA + H2O (R03026, EC 4.2.1.17). Catalysed by enoyl-CoA hydratase: 123924656; enoyl-CoA hydratase/3-hydroxyacyl-CoA dehydrogenase: 123882103, 123883176, 123883178, 123883358.
27) (S)-3-Hydroxybutanoyl-CoA <=> Acetoacetyl-CoA. (S)-3-Hydroxybutanoyl-CoA + NAD+ <=> Acetoacetyl-CoA + NADH + H+ (R01975, EC 1.1.1.35). Catalysed by enoyl-CoA hydratase/3-hydroxyacyl-CoA dehydrogenase: 123882103, 123883176, 123883178, 123883358.
28) Acetoacetyl-CoA <=> Acetyl-CoA. 2 Acetyl-CoA <=> CoA + Acetoacetyl-CoA (R00238, EC 2.3.1.16, 2.3.1.9). Catalysed by acetyl-CoA C-acetyltransferase: 123905873, 123921710; acetyl-CoA acyltransferase 1: 123897111, 123923455.

Phytosterol biosynthesis, squalene 2,3-epoxide => campesterol/sitosterol (module M00917, complete in this genome)
1) (S)-2,3-Epoxysqualene <=> Cycloartenol (R03200, EC 5.4.99.8). Catalysed by cycloartenol synthase: 123904010, 123909941, 123911629.
2) Cycloartenol <=> 24-Methylidenecycloartanol. Cycloartenol + S-Adenosyl-L-methionine <=> 24-Methylidenecycloartanol + S-Adenosyl-L-homocysteine (R07481, EC 2.1.1.41). Catalysed by sterol 24-C-methyltransferase: 123913735.
3) 24-Methylidenecycloartanol <=> 3beta-Hydroxy-4beta,14alpha-dimethyl-9beta,19-cyclo-5alpha-ergost-24(24(1))-en-4alpha-carboxylate. 24-Methylidenecycloartanol + 6 Ferrocytochrome b5 + 3 Oxygen + 6 H+ <=> 3beta-Hydroxy-4beta,14alpha-dimethyl-9beta,19-cyclo-5alpha-ergost-24(24(1))-en-4alpha-carboxylate + 6 Ferricytochrome b5 + 4 H2O (R12377, EC 1.14.18.10). Catalysed by plant 4,4-dimethylsterol C-4alpha-methyl-monooxygenase: 123887250.
4) 3beta-Hydroxy-4beta,14alpha-dimethyl-9beta,19-cyclo-5alpha-ergost-24(24(1))-en-4alpha-carboxylate <=> Cycloeucalenone. 3beta-Hydroxy-4beta,14alpha-dimethyl-9beta,19-cyclo-5alpha-ergost-24(24(1))-en-4alpha-carboxylate + NAD+ <=> Cycloeucalenone + NADH + CO2 + H+ (R12371, EC 1.1.1.418). Catalysed by plant 3beta-hydroxysteroid-4alpha-carboxylate 3-dehydrogenase: 123897995, 123916902.
5) Cycloeucalenone <=> Cycloeucalenol. Reaction R12399. No gene is listed for this step.
6) Cycloeucalenol <=> Obtusifoliol (R03775, EC 5.5.1.9). Catalysed by cycloeucalenol cycloisomerase: 123897010.
7) Obtusifoliol <=> 4alpha-Methyl-5alpha-ergosta-8,14,24(28)-trien-3beta-ol. Obtusifoliol + 3 [Reduced NADPH---hemoprotein reductase] + 3 Oxygen <=> 4alpha-Methyl-5alpha-ergosta-8,14,24(28)-trien-3beta-ol + Formate + 3 [Oxidized NADPH---hemoprotein reductase] + 4 H2O (R05731, EC 1.14.14.154). Catalysed by sterol 14alpha-demethylase: 123883389.
8) 4alpha-Methyl-5alpha-ergosta-8,14,24(28)-trien-3beta-ol <=> 4alpha-Methylfecosterol. 4alpha-Methyl-5alpha-ergosta-8,14,24(28)-trien-3beta-ol + NADPH + H+ <=> 4alpha-Methylfecosterol + NADP+ (R07483, EC 1.3.1.70). Catalysed by Delta14-sterol reductase: 123902709, 123904252.
9) 4alpha-Methylfecosterol <=> 24-Methylenelophenol (R07484, EC 5.3.3.5). Catalysed by cholestenol Delta-isomerase: 123884162, 123884163, 123884400.
10) 24-Methylenelophenol <=> 24-Ethylidenelophenol. S-Adenosyl-L-methionine + 24-Methylenelophenol <=> S-Adenosyl-L-homocysteine + 24-Ethylidenelophenol (R05776, EC 2.1.1.143). Catalysed by 24-methylenesterol C-methyltransferase: 123899318.
11) 24-Ethylidenelophenol <=> 4alpha-Carboxy-stigmasta-7,24(24(1))-dien-3beta-ol. 24-Ethylidenelophenol + 6 Ferrocytochrome b5 + 3 Oxygen + 6 H+ <=> 4alpha-Carboxy-stigmasta-7,24(24(1))-dien-3beta-ol + 6 Ferricytochrome b5 + 4 H2O (R12379, EC 1.14.18.11). Catalysed by plant 4alpha-monomethylsterol monooxygenase: 123895575, 123898285, 123906764.
12) 4alpha-Carboxy-stigmasta-7,24(24(1))-dien-3beta-ol <=> Avenastenone. 4alpha-Carboxy-stigmasta-7,24(24(1))-dien-3beta-ol + NAD+ <=> Avenastenone + NADH + CO2 + H+ (R12376, EC 1.1.1.418). Catalysed by plant 3beta-hydroxysteroid-4alpha-carboxylate 3-dehydrogenase: 123897995, 123916902.
13) Avenastenone <=> Delta7-Avenasterol. Reaction R12401. No gene is listed for this step.
14) Delta7-Avenasterol <=> 5-Dehydroavenasterol. Delta7-Avenasterol + 2 Ferrocytochrome b5 + Oxygen + 2 H+ <=> 5-Dehydroavenasterol + 2 Ferricytochrome b5 + 2 H2O (R07486, EC 1.14.19.20). Catalysed by Delta7-sterol 5-desaturase: 123910904.
15) 5-Dehydroavenasterol <=> Isofucosterol (R07487, EC 1.3.1.21). Catalysed by 7-dehydrocholesterol reductase: 123906046.
16) Isofucosterol <=> beta-Sitosterol. Isofucosterol + NADPH + H+ <=> beta-Sitosterol + NADP+ (R07488, EC 1.3.1.-). Catalysed by Delta24-sterol reductase: 123917714.
17) From the product of step 9: 24-Methylenelophenol <=> 3beta-Hydroxyergosta-7,24(24(1))-dien-4alpha-carboxylate. 24-Methylenelophenol + 6 Ferrocytochrome b5 + 3 Oxygen + 6 H+ <=> 3beta-Hydroxyergosta-7,24(24(1))-dien-4alpha-carboxylate + 6 Ferricytochrome b5 + 4 H2O (R12378, EC 1.14.18.11). Catalysed by plant 4alpha-monomethylsterol monooxygenase: 123895575, 123898285, 123906764.
18) 3beta-Hydroxyergosta-7,24(24(1))-dien-4alpha-carboxylate <=> Episterone. 3beta-Hydroxyergosta-7,24(24(1))-dien-4alpha-carboxylate + NAD+ <=> Episterone + NADH + CO2 + H+ (R12375, EC 1.1.1.418). Catalysed by plant 3beta-hydroxysteroid-4alpha-carboxylate 3-dehydrogenase: 123897995, 123916902.
19) Episterone <=> Episterol. Reaction R12400. No gene is listed for this step.
20) Episterol <=> 5-Dehydroepisterol. Episterol + 2 Ferrocytochrome b5 + Oxygen + 2 H+ <=> 5-Dehydroepisterol + 2 Ferricytochrome b5 + 2 H2O (R07491, EC 1.14.19.20). Catalysed by Delta7-sterol 5-desaturase: 123910904.
21) 5-Dehydroepisterol <=> 24-Methylenecholesterol (R07492, EC 1.3.1.21). Catalysed by 7-dehydrocholesterol reductase: 123906046.
22) 24-Methylenecholesterol <=> Campesterol. 24-Methylenecholesterol + NADPH + H+ <=> Campesterol + NADP+ (R07493, EC 1.3.1.-). Catalysed by Delta24-sterol reductase: 123917714.

Jasmonic acid biosynthesis (module M00113, complete in this genome)
1) (9Z,12Z,15Z)-Octadecatrienoic acid <=> 13(S)-HPOT. (9Z,12Z,15Z)-Octadecatrienoic acid + Oxygen <=> 13(S)-HPOT (R07869, EC 1.13.11.12). Catalysed by lipoxygenase: 123883050, 123883213, 123904104, 123908098, 123908099, 123913827, 123914021, 123914288.
2) 13(S)-HPOT <=> (9Z,15Z)-(13S)-12,13-Epoxyoctadeca-9,11,15-trienoic acid. 13(S)-HPOT <=> (9Z,15Z)-(13S)-12,13-Epoxyoctadeca-9,11,15-trienoic acid + H2O (R07863, EC 4.2.1.92). Catalysed by hydroperoxide dehydratase: 123886063, 123893606, 123899076, 123903039, 123914068, 123918850.
3) (9Z,15Z)-(13S)-12,13-Epoxyoctadeca-9,11,15-trienoic acid <=> (9S,13S,15Z)-12-Oxophyto-10,15-dienoate (R03402, EC 5.3.99.6). Catalysed by allene oxide cyclase: 123893022, 123911651.
4) (9S,13S,15Z)-12-Oxophyto-10,15-dienoate <=> (9S,13S,15Z)-12-Oxo-10,11-dihydrophyto-15-enoate. (9S,13S,15Z)-12-Oxo-10,11-dihydrophyto-15-enoate + NADP+ <=> (9S,13S,15Z)-12-Oxophyto-10,15-dienoate + NADPH + H+ (R03401, EC 1.3.1.42). Catalysed by 12-oxophytodienoic acid reductase: 123883038, 123899275, 123905989, 123906295, 123909822, 123909823, 123909824, 123909825.
5) (9S,13S,15Z)-12-Oxo-10,11-dihydrophyto-15-enoate <=> OPC8-CoA. Reaction R07887. No gene is listed for this step.
6) OPC8-CoA <=> trans-2-Enoyl-OPC8-CoA. OPC8-CoA + FAD <=> trans-2-Enoyl-OPC8-CoA + FADH2 (R07888, EC 1.3.3.6). Catalysed by acyl-CoA oxidase: 123883151, 123892466, 123892642, 123905496, 123911401, 123913531.
7) trans-2-Enoyl-OPC8-CoA => 3-Oxo-OPC8-CoA. 3-Hydroxy-OPC8-CoA <=> trans-2-Enoyl-OPC8-CoA + H2O (R07889, EC 4.2.1.17). Catalysed by enoyl-CoA hydratase/3-hydroxyacyl-CoA dehydrogenase: 123882103, 123883176, 123883178, 123883358. Alternatively: 3-Hydroxy-OPC8-CoA + NAD+ <=> 3-Oxo-OPC8-CoA + NADH + H+ (R07890, EC 1.1.1.211, 1.1.1.35). Catalysed by enoyl-CoA hydratase/3-hydroxyacyl-CoA dehydrogenase: 123882103, 123883176, 123883178, 123883358.
8) 3-Oxo-OPC8-CoA <=> OPC6-CoA. OPC6-CoA + Acetyl-CoA <=> CoA + 3-Oxo-OPC8-CoA (R07891, EC 2.3.1.16). Catalysed by acetyl-CoA acyltransferase 1: 123897111, 123923455.
9) OPC6-CoA <=> trans-2-Enoyl-OPC6-CoA. OPC6-CoA + FAD <=> trans-2-Enoyl-OPC6-CoA + FADH2 (R07892, EC 1.3.3.6). Catalysed by acyl-CoA oxidase: 123883151, 123892466, 123892642, 123905496, 123911401, 123913531.
10) trans-2-Enoyl-OPC6-CoA => 3-Oxo-OPC6-CoA. 3-Hydroxy-OPC6-CoA <=> trans-2-Enoyl-OPC6-CoA + H2O (R07893, EC 4.2.1.17). Catalysed by enoyl-CoA hydratase/3-hydroxyacyl-CoA dehydrogenase: 123882103, 123883176, 123883178, 123883358. Alternatively: 3-Hydroxy-OPC6-CoA + NAD+ <=> 3-Oxo-OPC6-CoA + NADH + H+ (R07894, EC 1.1.1.211, 1.1.1.35). Catalysed by enoyl-CoA hydratase/3-hydroxyacyl-CoA dehydrogenase: 123882103, 123883176, 123883178, 123883358.
11) 3-Oxo-OPC6-CoA <=> OPC4-CoA. OPC4-CoA + Acetyl-CoA <=> CoA + 3-Oxo-OPC6-CoA (R07895, EC 2.3.1.16). Catalysed by acetyl-CoA acyltransferase 1: 123897111, 123923455.
12) OPC4-CoA <=> trans-2-Enoyl-OPC4-CoA. OPC4-CoA + FAD <=> trans-2-Enoyl-OPC4-CoA + FADH2 (R07896, EC 1.3.3.6). Catalysed by acyl-CoA oxidase: 123883151, 123892466, 123892642, 123905496, 123911401, 123913531.
13) trans-2-Enoyl-OPC4-CoA => 3-Oxo-OPC4-CoA. 3-Hydroxy-OPC4-CoA <=> trans-2-Enoyl-OPC4-CoA + H2O (R07897, EC 4.2.1.17). Catalysed by enoyl-CoA hydratase/3-hydroxyacyl-CoA dehydrogenase: 123882103, 123883176, 123883178, 123883358. Alternatively: 3-Hydroxy-OPC4-CoA + NAD+ <=> 3-Oxo-OPC4-CoA + NADH + H+ (R07898, EC 1.1.1.211, 1.1.1.35). Catalysed by enoyl-CoA hydratase/3-hydroxyacyl-CoA dehydrogenase: 123882103, 123883176, 123883178, 123883358.
14) 3-Oxo-OPC4-CoA <=> (+)-7-Isojasmonic acid CoA. (+)-7-Isojasmonic acid CoA + Acetyl-CoA <=> CoA + 3-Oxo-OPC4-CoA (R07899, EC 2.3.1.16). Catalysed by acetyl-CoA acyltransferase 1: 123897111, 123923455.
15) (+)-7-Isojasmonic acid CoA <=> (+)-7-Isojasmonic acid. Reaction R07902. No gene is listed for this step.

N-glycan precursor biosynthesis (module M00055, complete in this genome)
1) Dolichyl phosphate <=> N-Acetyl-D-glucosaminyldiphosphodolichol. UDP-N-acetyl-alpha-D-glucosamine + Dolichyl phosphate <=> UMP + N-Acetyl-D-glucosaminyldiphosphodolichol (R05969, EC 2.7.8.15). Catalysed by UDP-N-acetylglucosamine--dolichyl-phosphate N-acetylglucosaminephosphotransferase: 123902241, 123906509.
2) N-Acetyl-D-glucosaminyldiphosphodolichol <=> N,N'-Chitobiosyldiphosphodolichol. UDP-N-acetyl-D-glucosamine + N-Acetyl-D-glucosaminyldiphosphodolichol <=> UDP + N,N'-Chitobiosyldiphosphodolichol (R05970, EC 2.4.1.141). Catalysed by beta-1,4-N-acetylglucosaminyltransferase: 123906163, 123911120, 123914507; beta-1,4-N-acetylglucosaminyltransferase: 123899777, 123907701.
3) N,N'-Chitobiosyldiphosphodolichol <=> (GlcNAc)2 (Man)1 (PP-Dol)1. GDP-D-mannose + N,N'-Chitobiosyldiphosphodolichol <=> GDP + G00003 (R05972, EC 2.4.1.142). Catalysed by beta-1,4-mannosyltransferase: 123895715.
4) (GlcNAc)2 (Man)1 (PP-Dol)1 <=> (GlcNAc)2 (Man)2 (PP-Dol)1. GDP-D-mannose + G00003 <=> GDP + G00004 (R05973, EC 2.4.1.132). Catalysed by alpha-1,3/alpha-1,6-mannosyltransferase: 123882947.
5) (GlcNAc)2 (Man)2 (PP-Dol)1 <=> (GlcNAc)2 (Man)3 (PP-Dol)1. GDP-D-mannose + G00004 <=> GDP + G00005 (R06238, EC 2.4.1.257). Catalysed by alpha-1,3/alpha-1,6-mannosyltransferase: 123882947.
6) (GlcNAc)2 (Man)3 (PP-Dol)1 <=> (GlcNAc)2 (Man)4 (PP-Dol)1. G00005 + GDP-D-mannose <=> G10526 + GDP (R06127, EC 2.4.1.131). Catalysed by alpha-1,2-mannosyltransferase: 123885140.
7) (GlcNAc)2 (Man)4 (PP-Dol)1 <=> (GlcNAc)2 (Man)5 (PP-Dol)1. G10526 + GDP-D-mannose <=> G00006 + GDP (R06128, EC 2.4.1.131). Catalysed by alpha-1,2-mannosyltransferase: 123885140.
8) (GlcNAc)2 (Man)5 (PP-Dol)1 <=> (GlcNAc)2 (Man)6 (PP-Dol)1. Dolichyl phosphate D-mannose + G00006 <=> Dolichyl phosphate + G10595 (R06258, EC 2.4.1.258). Catalysed by alpha-1,3-mannosyltransferase: 123892689, 123897907.
9) (GlcNAc)2 (Man)6 (PP-Dol)1 <=> (GlcNAc)2 (Man)7 (PP-Dol)1. Dolichyl phosphate D-mannose + G10595 <=> Dolichyl phosphate + G10596 (R06259, EC 2.4.1.259). Catalysed by alpha-1,2-mannosyltransferase: 123895065.
10) (GlcNAc)2 (Man)7 (PP-Dol)1 <=> (GlcNAc)2 (Man)8 (PP-Dol)1. Dolichyl phosphate D-mannose + G10596 <=> Dolichyl phosphate + G10597 (R06260, EC 2.4.1.260). Catalysed by alpha-1,6-mannosyltransferase: 123882973.
11) (GlcNAc)2 (Man)8 (PP-Dol)1 <=> (GlcNAc)2 (Man)9 (PP-Dol)1. Dolichyl phosphate D-mannose + G10597 <=> Dolichyl phosphate + G00007 (R06261, EC 2.4.1.261). Catalysed by alpha-1,2-mannosyltransferase: 123895065.
12) From the substrate of step 1: Dolichyl phosphate <=> Dolichyl beta-D-glucosyl phosphate. UDP-glucose + Dolichyl phosphate <=> UDP + Dolichyl beta-D-glucosyl phosphate (R01005, EC 2.4.1.117). Catalysed by dolichyl-phosphate beta-glucosyltransferase: 123891455.
13) Dolichyl beta-D-glucosyl phosphate + (GlcNAc)2 (Man)9 (PP-Dol)1 <=> (Glc)1 (GlcNAc)2 (Man)9 (PP-Dol)1. Dolichyl D-glucosyl phosphate + G00007 <=> Dolichyl phosphate + G10598 (R06262, EC 2.4.1.267). Catalysed by alpha-1,3-glucosyltransferase: 123910927.
14) (Glc)1 (GlcNAc)2 (Man)9 (PP-Dol)1 <=> (Glc)2 (GlcNAc)2 (Man)9 (PP-Dol)1. Dolichyl D-glucosyl phosphate + G10598 <=> Dolichyl phosphate + G10599 (R06263, EC 2.4.1.265). Catalysed by alpha-1,3-glucosyltransferase: 123914328.
15) (Glc)2 (GlcNAc)2 (Man)9 (PP-Dol)1 <=> (Glc)3 (GlcNAc)2 (Man)9 (PP-Dol)1. Dolichyl D-glucosyl phosphate + G10599 <=> Dolichyl phosphate + G00008 (R06264, EC 2.4.1.256). Catalysed by alpha-1,2-glucosyltransferase: 123888020.

Reductive pentose phosphate cycle (Calvin cycle) (module M00165, complete in this genome)
1) CO2 + D-Ribulose 1,5-bisphosphate <=> 3-Phospho-D-glycerate. D-Ribulose 1,5-bisphosphate + CO2 + H2O <=> 2 3-Phospho-D-glycerate (R00024, EC 4.1.1.39). Catalysed by ribulose-bisphosphate carboxylase large chain: rbcL (54614133); ribulose-bisphosphate carboxylase small chain: 123907074, 123910921, 123910922.
2) 3-Phospho-D-glycerate <=> 3-Phospho-D-glyceroyl phosphate. ATP + 3-Phospho-D-glycerate <=> ADP + 3-Phospho-D-glyceroyl phosphate (R01512, EC 2.7.2.3). Catalysed by phosphoglycerate kinase: 123893912, 123893913, 123910912.
3) 3-Phospho-D-glyceroyl phosphate <=> D-Glyceraldehyde 3-phosphate. D-Glyceraldehyde 3-phosphate + Orthophosphate + NAD+ <=> 3-Phospho-D-glyceroyl phosphate + NADH + H+ (R01061, EC 1.2.1.12). Catalysed by glyceraldehyde 3-phosphate dehydrogenase (phosphorylating): 123883502, 123887407, 123893901, 123911348. Alternatively: D-Glyceraldehyde 3-phosphate + Orthophosphate + NADP+ <=> 3-Phospho-D-glyceroyl phosphate + NADPH + H+ (R01063, EC 1.2.1.13). Catalysed by glyceraldehyde-3-phosphate dehydrogenase (NADP+) (phosphorylating): 123889407, 123899267.
4) D-Glyceraldehyde 3-phosphate <=> Glycerone phosphate (R01015, EC 5.3.1.1). Catalysed by triosephosphate isomerase (TIM): 123888725, 123897178, 123897257.
5) D-Glyceraldehyde 3-phosphate + Glycerone phosphate <=> D-Fructose 1,6-bisphosphate. D-Fructose 1,6-bisphosphate <=> Glycerone phosphate + D-Glyceraldehyde 3-phosphate (R01068, EC 4.1.2.13). Catalysed by fructose-bisphosphate aldolase, class I: 123890421, 123904161, 123907587, 123913895, 123913896, 123919857, 123921042, 123921476, 123924424.
6) D-Fructose 1,6-bisphosphate <=> D-Fructose 6-phosphate. D-Fructose 1,6-bisphosphate + H2O <=> D-Fructose 6-phosphate + Orthophosphate (R00762, EC 3.1.3.11). Catalysed by fructose-1,6-bisphosphatase I: 123888437, 123905809, 123908637, 123910661, 123912773.
7) D-Fructose 6-phosphate + D-Glyceraldehyde 3-phosphate <=> D-Erythrose 4-phosphate + D-Xylulose 5-phosphate (R01067, EC 2.2.1.1). Catalysed by transketolase: 123910668, 123920233.
